Peptidoglycan biosynthesis in Gardnerella vaginalis
Subsystem of 2702.164 (emmamglass/Gardnerella_Pangenome), a genome-scale metabolic model of Gardnerella vaginalis. It holds 8 reactions and 12 genes.
The model file names no subsystems; reactions are grouped by the subsystem or pathway that their identifiers have in BiGG, VMH, KEGG or MetaCyc, so a group may be only a fragment of its pathway.
The model names genes by KEGG entries, such as slac:SKTS_14590. These are probably homologs, not this organism's own genes.

1. Udp-N-Acetylmuramoyl-L-Alanyl-D-Glutamyl-L-Lysine:Alanyl-D-Alanine Ligase (Adp-Forming), EC 6.3.2.10
   UDP-N-acetylmuramoyl-L-alanyl-D-glutamyl-L-lysine + ATP + Ala-Ala <-> UDP-N-acetylmuramoyl-L-alanyl-D-glutamyl-L-lysyl-D-alanyl-D-alanine + ADP + Phosphate + H+  (cytosol)
   Genes: slac:SKTS_14590 or gvh:HMPREF9231_1087

2. [Poly-N-Acetyl-D-Glucosaminyl-(1->4)-(N-Acetyl-D-Muramoylpentapeptide)]-Diphosphoundecaprenol:[N-Acetyl-D-Glucosaminyl-(1->4)-N-Acetyl-D-Muramoylpentapeptide]-Diphosphoundecaprenol Polysaccharidetransferase, EC 2.4.1.129
   Bactoprenyl diphosphate -> Undecaprenyl-diphospho-N-acetylmuramoyl--N-acetylglucosamine-L-ala-D-glu-meso-2-6-diaminopimeloyl-D-ala-D-ala  (cytosol)
   Genes: asol:BEN76_03690 or cpy:Cphy_1337 or mars:A8C75_22115 or gvh:HMPREF9231_0015 or pth:PTH_1782

3. Udp-N-Acetyl-D-Glucosamine:Undecaprenyl-Diphospho-N-Acetylmuramoyl-L-Alanyl-Gamma-D-Glutamyl-Meso-2,6-Diaminopimeloyl-D-Alanyl-D-Alanine 4-Beta-N-Acetylglucosaminlytransferase, EC 2.4.1.227
   Undecaprenyl-diphospho-N-acetylmuramoyl-L-alanyl-D-glutamyl-meso-2-6-diaminopimeloyl-D-alanyl-D-alanine + UDP-N-acetylglucosamine <-> Undecaprenyl-diphospho-N-acetylmuramoyl--N-acetylglucosamine-L-ala-D-glu-meso-2-6-diaminopimeloyl-D-ala-D-ala + UDP  (cytosol)
   Genes: gvh:HMPREF9231_1083 or lxy:O159_16300

4. Undecaprenyl-diphosphate phosphohydrolase, EC 3.6.1.27
   Bactoprenyl diphosphate + H2O -> Phosphate + 2 H+ + Undecaprenylphosphate  (cytosol)
   Genes: sgg:SGGBAA2069_c17470

5. Udpmurac(Oyl-L-Ala-D-Gamma-Glu-L-Lys-D-Ala-D-Ala):Undecaprenyl-Phosphate Phospho-N-Acetylmuramoyl-Pentapeptide-Transferase, EC 2.7.8.13
   UDPMurAc(oyl-L-Ala-D-gamma-Glu-L-Lys-D-Ala-D-Ala) + Undecaprenylphosphate <-> MurAc(oyl-L-Ala-D-gamma-Glu-L-Lys-D-Ala-D-Ala)-diphospho- undecaprenol + UMP  (cytosol)
   Genes: gvh:HMPREF9231_1086

6. Udp-N-Acetylmuramoyl-L-Alanyl-Gamma-D-Glutamyl-Meso-2,6-Diaminopimeloyl-D-Alanyl-D-Alanine:Undecaprenyl-Phosphate Phospho-N-Acetylmuramoyl-Pentapeptide-Transferase, EC 2.7.8.13
   Undecaprenylphosphate + UDP-N-acetylmuramoyl-L-alanyl-D-glutamyl-6-carboxy-L-lysyl-D-alanyl- D-alanine <-> UMP + Undecaprenyl-diphospho-N-acetylmuramoyl-L-alanyl-D-glutamyl-meso-2-6-diaminopimeloyl-D-alanyl-D-alanine  (cytosol)
   Genes: gvh:HMPREF9231_1086

7. Udp-N-Acetyl-D-Glucosamine:N-Acetyl-Alpha-D-Muramyl(Oyl-L-Ala-Gamma-D-Glu-L-Lys-D-Ala-D-Ala)-Diphosphoundecaprenol 4-Beta-N-Acetylglucosaminlytransferase, EC 2.4.1.227
   MurAc(oyl-L-Ala-D-gamma-Glu-L-Lys-D-Ala-D-Ala)-diphospho- undecaprenol + UDP-N-acetylglucosamine <-> UDP + Undecaprenyl-diphospho-N-acetylmuramoyl-(N-acetylglucosamine)-L-alanyl-gamma-D-glutamyl-L-lysyl-D-alanyl-D-alanine  (cytosol)
   Genes: gvh:HMPREF9231_1083 or lxy:O159_16300

8. L-alanyl-tRNA:undecaprenyl-diphospho-N-acetylmuramoyl-(N-acetylglucosamine)-L-alanyl-gamma-D-glutamyl-L-lysyl-D-alanyl-D-alanine N6-alanyltransferase, EC 2.3.2.10
   Undecaprenyl-diphospho-N-acetylmuramoyl-(N-acetylglucosamine)-L-alanyl-gamma-D-glutamyl-L-lysyl-D-alanyl-D-alanine + L-Alanyl-tRNA <-> Undecaprenyl-diphospho-N-acetylmuramoyl-(N-acetylglucosamine)-L-alanyl-gamma-D-glutamyl-L-lysyl-(L-alanyl)-D-alanyl-D-alanine + H+ + tRNA(Ala)  (cytosol)
   Genes: gvh:HMPREF9231_1109